Fatty acid metabolism - Lactobacillus helveticus H10
KEGG pathway lhl01212
Organism: Lactobacillus helveticus H10 (Prokaryotes > Bacteria > Bacilli > Lactobacillus)
The steps and any description are KEGG's general ones. This genome's genes are matched to them by orthology.
Class: Pathway map

## Fatty acid biosynthesis, elongation (module M00083, complete in this genome)
(1) Acetyl-[acyl-carrier protein] + Malonyl-[acyl-carrier protein] => Acetoacetyl-[acp]. Acetyl-[acyl-carrier protein] + Malonyl-[acyl-carrier protein] <=> Acetoacetyl-[acp] + CO2 + Acyl-carrier protein (R04355, EC 2.3.1.179). Catalysed by 3-oxoacyl-[acyl-carrier-protein] synthase II: LBHH_1903.
(2) Acetoacetyl-[acp] => (3R)-3-Hydroxybutanoyl-[acyl-carrier protein]. (3R)-3-Hydroxybutanoyl-[acyl-carrier protein] + NADP+ <=> Acetoacetyl-[acp] + NADPH + H+ (R04533, EC 1.1.1.100). Catalysed by 3-oxoacyl-[acyl-carrier protein] reductase: LBHH_1450, LBHH_1904.
(3) (3R)-3-Hydroxybutanoyl-[acyl-carrier protein] => But-2-enoyl-[acyl-carrier protein]. (3R)-3-Hydroxybutanoyl-[acyl-carrier protein] <=> But-2-enoyl-[acyl-carrier protein] + H2O (R04428, EC 4.2.1.59). Catalysed by 3-hydroxyacyl-[acyl-carrier-protein] dehydratase: LBHH_0698, LBHH_1901, LBHH_1909.
(4) But-2-enoyl-[acyl-carrier protein] => Butyryl-[acp]. Butyryl-[acp] + NAD+ <=> But-2-enoyl-[acyl-carrier protein] + NADH + H+ (R04429, EC 1.3.1.9). Catalysed by enoyl-[acyl-carrier protein] reductase I: LBHH_1897. Alternatively: Butyryl-[acp] + NADP+ <=> But-2-enoyl-[acyl-carrier protein] + NADPH + H+ (R04430, EC 1.3.1.10). Catalysed by enoyl-[acyl-carrier protein] reductase I: LBHH_1897.
(5) Butyryl-[acp] + Malonyl-[acyl-carrier protein] => 3-Oxohexanoyl-[acp]. Butyryl-[acp] + Malonyl-[acyl-carrier protein] <=> 3-Oxohexanoyl-[acp] + CO2 + Acyl-carrier protein (R04952, EC 2.3.1.179). Catalysed by 3-oxoacyl-[acyl-carrier-protein] synthase II: LBHH_1903.
(6) 3-Oxohexanoyl-[acp] => (3R)-3-Hydroxyhexanoyl-[acyl-carrier protein]. (3R)-3-Hydroxyhexanoyl-[acyl-carrier protein] + NADP+ <=> 3-Oxohexanoyl-[acp] + NADPH + H+ (R04953, EC 1.1.1.100). Catalysed by 3-oxoacyl-[acyl-carrier protein] reductase: LBHH_1450, LBHH_1904.
(7) (3R)-3-Hydroxyhexanoyl-[acyl-carrier protein] => trans-Hex-2-enoyl-[acp]. (3R)-3-Hydroxyhexanoyl-[acyl-carrier protein] <=> trans-Hex-2-enoyl-[acp] + H2O (R04954, EC 4.2.1.59). Catalysed by 3-hydroxyacyl-[acyl-carrier-protein] dehydratase: LBHH_0698, LBHH_1901, LBHH_1909.
(8) trans-Hex-2-enoyl-[acp] => Hexanoyl-[acp]. Hexanoyl-[acp] + NAD+ <=> trans-Hex-2-enoyl-[acp] + NADH + H+ (R04955, EC 1.3.1.9). Catalysed by enoyl-[acyl-carrier protein] reductase I: LBHH_1897. Alternatively: Hexanoyl-[acp] + NADP+ <=> trans-Hex-2-enoyl-[acp] + NADPH + H+ (R04956, EC 1.3.1.10). Catalysed by enoyl-[acyl-carrier protein] reductase I: LBHH_1897.
(9) Hexanoyl-[acp] + Malonyl-[acyl-carrier protein] => 3-Oxooctanoyl-[acp]. Hexanoyl-[acp] + Malonyl-[acyl-carrier protein] <=> 3-Oxooctanoyl-[acp] + CO2 + Acyl-carrier protein (R04957, EC 2.3.1.179). Catalysed by 3-oxoacyl-[acyl-carrier-protein] synthase II: LBHH_1903.
(10) 3-Oxooctanoyl-[acp] => (3R)-3-Hydroxyoctanoyl-[acyl-carrier protein]. (3R)-3-Hydroxyoctanoyl-[acyl-carrier protein] + NADP+ <=> 3-Oxooctanoyl-[acp] + NADPH + H+ (R04536, EC 1.1.1.100). Catalysed by 3-oxoacyl-[acyl-carrier protein] reductase: LBHH_1450, LBHH_1904.
(11) (3R)-3-Hydroxyoctanoyl-[acyl-carrier protein] => trans-Oct-2-enoyl-[acp]. (3R)-3-Hydroxyoctanoyl-[acyl-carrier protein] <=> trans-Oct-2-enoyl-[acp] + H2O (R04537, EC 4.2.1.59). Catalysed by 3-hydroxyacyl-[acyl-carrier-protein] dehydratase: LBHH_0698, LBHH_1901, LBHH_1909.
(12) trans-Oct-2-enoyl-[acp] => Octanoyl-[acp]. Octanoyl-[acp] + NAD+ <=> trans-Oct-2-enoyl-[acp] + NADH + H+ (R04958, EC 1.3.1.9). Catalysed by enoyl-[acyl-carrier protein] reductase I: LBHH_1897. Alternatively: Octanoyl-[acp] + NADP+ <=> trans-Oct-2-enoyl-[acp] + NADPH + H+ (R04959, EC 1.3.1.10). Catalysed by enoyl-[acyl-carrier protein] reductase I: LBHH_1897.
(13) Octanoyl-[acp] + Malonyl-[acyl-carrier protein] => 3-Oxodecanoyl-[acp]. Octanoyl-[acp] + Malonyl-[acyl-carrier protein] <=> 3-Oxodecanoyl-[acp] + CO2 + Acyl-carrier protein (R04960, EC 2.3.1.179). Catalysed by 3-oxoacyl-[acyl-carrier-protein] synthase II: LBHH_1903.
(14) 3-Oxodecanoyl-[acp] => (3R)-3-Hydroxydecanoyl-[acyl-carrier protein]. (3R)-3-Hydroxydecanoyl-[acyl-carrier protein] + NADP+ <=> 3-Oxodecanoyl-[acp] + NADPH (R04534, EC 1.1.1.100). Catalysed by 3-oxoacyl-[acyl-carrier protein] reductase: LBHH_1450, LBHH_1904.
(15) (3R)-3-Hydroxydecanoyl-[acyl-carrier protein] => trans-Dec-2-enoyl-[acp]. (3R)-3-Hydroxydecanoyl-[acyl-carrier protein] <=> trans-Dec-2-enoyl-[acp] + H2O (R04535, EC 4.2.1.59). Catalysed by 3-hydroxyacyl-[acyl-carrier-protein] dehydratase: LBHH_0698, LBHH_1901, LBHH_1909.
(16) trans-Dec-2-enoyl-[acp] => Decanoyl-[acp]. Decanoyl-[acp] + NAD+ <=> trans-Dec-2-enoyl-[acp] + NADH + H+ (R04961, EC 1.3.1.9). Catalysed by enoyl-[acyl-carrier protein] reductase I: LBHH_1897. Alternatively: Decanoyl-[acp] + NADP+ <=> trans-Dec-2-enoyl-[acp] + NADPH + H+ (R04962, EC 1.3.1.10). Catalysed by enoyl-[acyl-carrier protein] reductase I: LBHH_1897.
(17) Decanoyl-[acp] + Malonyl-[acyl-carrier protein] => 3-Oxododecanoyl-[acp]. Decanoyl-[acp] + Malonyl-[acyl-carrier protein] <=> 3-Oxododecanoyl-[acp] + CO2 + Acyl-carrier protein (R04963, EC 2.3.1.179). Catalysed by 3-oxoacyl-[acyl-carrier-protein] synthase II: LBHH_1903.
(18) 3-Oxododecanoyl-[acp] => (3R)-3-Hydroxydodecanoyl-[acyl-carrier protein]. (3R)-3-Hydroxydodecanoyl-[acyl-carrier protein] + NADP+ <=> 3-Oxododecanoyl-[acp] + NADPH + H+ (R04964, EC 1.1.1.100). Catalysed by 3-oxoacyl-[acyl-carrier protein] reductase: LBHH_1450, LBHH_1904.
(19) (3R)-3-Hydroxydodecanoyl-[acyl-carrier protein] => trans-Dodec-2-enoyl-[acp]. (3R)-3-Hydroxydodecanoyl-[acyl-carrier protein] <=> trans-Dodec-2-enoyl-[acp] + H2O (R04965, EC 4.2.1.59). Catalysed by 3-hydroxyacyl-[acyl-carrier-protein] dehydratase: LBHH_0698, LBHH_1901, LBHH_1909.
(20) trans-Dodec-2-enoyl-[acp] => Dodecanoyl-[acyl-carrier protein]. Dodecanoyl-[acyl-carrier protein] + NAD+ <=> trans-Dodec-2-enoyl-[acp] + NADH + H+ (R04724, EC 1.3.1.9). Catalysed by enoyl-[acyl-carrier protein] reductase I: LBHH_1897. Alternatively: Dodecanoyl-[acyl-carrier protein] + NADP+ <=> trans-Dodec-2-enoyl-[acp] + NADPH + H+ (R04725, EC 1.3.1.10). Catalysed by enoyl-[acyl-carrier protein] reductase I: LBHH_1897.
(21) Dodecanoyl-[acyl-carrier protein] + Malonyl-[acyl-carrier protein] => 3-Oxotetradecanoyl-[acp]. Dodecanoyl-[acyl-carrier protein] + Malonyl-[acyl-carrier protein] <=> 3-Oxotetradecanoyl-[acp] + CO2 + Acyl-carrier protein (R04726, EC 2.3.1.179). Catalysed by 3-oxoacyl-[acyl-carrier-protein] synthase II: LBHH_1903.
(22) 3-Oxotetradecanoyl-[acp] => (3R)-3-Hydroxytetradecanoyl-[acyl-carrier protein]. (3R)-3-Hydroxytetradecanoyl-[acyl-carrier protein] + NADP+ <=> 3-Oxotetradecanoyl-[acp] + NADPH + H+ (R04566, EC 1.1.1.100). Catalysed by 3-oxoacyl-[acyl-carrier protein] reductase: LBHH_1450, LBHH_1904.
(23) (3R)-3-Hydroxytetradecanoyl-[acyl-carrier protein] => trans-Tetradec-2-enoyl-[acp]. (3R)-3-Hydroxytetradecanoyl-[acyl-carrier protein] <=> trans-Tetradec-2-enoyl-[acp] + H2O (R04568, EC 4.2.1.59). Catalysed by 3-hydroxyacyl-[acyl-carrier-protein] dehydratase: LBHH_0698, LBHH_1901, LBHH_1909.
(24) trans-Tetradec-2-enoyl-[acp] => Tetradecanoyl-[acp]. Tetradecanoyl-[acp] + NAD+ <=> trans-Tetradec-2-enoyl-[acp] + NADH + H+ (R04966, EC 1.3.1.9). Catalysed by enoyl-[acyl-carrier protein] reductase I: LBHH_1897. Alternatively: Tetradecanoyl-[acp] + NADP+ <=> trans-Tetradec-2-enoyl-[acp] + NADPH + H+ (R04967, EC 1.3.1.10). Catalysed by enoyl-[acyl-carrier protein] reductase I: LBHH_1897.
(25) Tetradecanoyl-[acp] + Malonyl-[acyl-carrier protein] => 3-Oxohexadecanoyl-[acp]. Tetradecanoyl-[acp] + Malonyl-[acyl-carrier protein] <=> 3-Oxohexadecanoyl-[acp] + CO2 + Acyl-carrier protein (R04968, EC 2.3.1.179). Catalysed by 3-oxoacyl-[acyl-carrier-protein] synthase II: LBHH_1903.
(26) 3-Oxohexadecanoyl-[acp] => (3R)-3-Hydroxypalmitoyl-[acyl-carrier protein]. (3R)-3-Hydroxypalmitoyl-[acyl-carrier protein] + NADP+ <=> 3-Oxohexadecanoyl-[acp] + NADPH + H+ (R04543, EC 1.1.1.100). Catalysed by 3-oxoacyl-[acyl-carrier protein] reductase: LBHH_1450, LBHH_1904.
(27) (3R)-3-Hydroxypalmitoyl-[acyl-carrier protein] => trans-Hexadec-2-enoyl-[acp]. (3R)-3-Hydroxypalmitoyl-[acyl-carrier protein] <=> trans-Hexadec-2-enoyl-[acp] + H2O (R04544, EC 4.2.1.59). Catalysed by 3-hydroxyacyl-[acyl-carrier-protein] dehydratase: LBHH_0698, LBHH_1901, LBHH_1909.
(28) trans-Hexadec-2-enoyl-[acp] => Hexadecanoyl-[acp]. Hexadecanoyl-[acp] + NAD+ <=> trans-Hexadec-2-enoyl-[acp] + NADH + H+ (R04969, EC 1.3.1.9). Catalysed by enoyl-[acyl-carrier protein] reductase I: LBHH_1897. Alternatively: Hexadecanoyl-[acp] + NADP+ <=> trans-Hexadec-2-enoyl-[acp] + NADPH + H+ (R04970, EC 1.3.1.10). Catalysed by enoyl-[acyl-carrier protein] reductase I: LBHH_1897.

## Fatty acid biosynthesis, initiation (module M00082, complete in this genome)
(1) Acetyl-CoA => Malonyl-CoA. ATP + Acetyl-CoA + HCO3- <=> ADP + Orthophosphate + Malonyl-CoA (R00742, EC 6.4.1.2). Catalysed by acetyl-CoA carboxylase, biotin carboxylase subunit: LBHH_1900; acetyl-CoA carboxylase carboxyl transferase subunit alpha: LBHH_1898; acetyl-CoA carboxylase carboxyl transferase subunit beta: LBHH_1899; acetyl-CoA carboxylase biotin carboxyl carrier protein: LBHH_1902.
(2) Malonyl-CoA => Malonyl-[acyl-carrier protein]. Malonyl-CoA + Acyl-carrier protein <=> CoA + Malonyl-[acyl-carrier protein] (R01626, EC 2.3.1.39). Catalysed by [acyl-carrier-protein] S-malonyltransferase: LBHH_1905.
(3) From the substrate of step 1: Acetyl-CoA => Acetyl-[acyl-carrier protein]. Reaction R01624. No gene is listed for this step.
(4) Acetyl-[acyl-carrier protein] + Malonyl-[acyl-carrier protein] => Acetoacetyl-[acp]. Reaction R04355 (LBHH_1903), as in step 1 of module M00083.
- Alternative to steps 3-4: Acetyl-CoA + Malonyl-[acyl-carrier protein] => Acetoacetyl-[acp]. Acetyl-CoA + Malonyl-[acyl-carrier protein] <=> Acetoacetyl-[acp] + CoA + CO2 (R10707, EC 2.3.1.180). Catalysed by 3-oxoacyl-[acyl-carrier-protein] synthase III: LBHH_1907.

## Further reactions
- 3-Oxohexanoyl-CoA <=> Butanoyl-CoA + Acetyl-CoA. Acetyl-CoA + Butanoyl-CoA <=> CoA + 3-Oxohexanoyl-CoA (R01177, EC 2.3.1.9). Catalysed by acetyl-CoA C-acetyltransferase: LBHH_1491.
- Acetoacetyl-CoA <=> Acetyl-CoA. 2 Acetyl-CoA <=> CoA + Acetoacetyl-CoA (R00238, EC 2.3.1.9). Catalysed by acetyl-CoA C-acetyltransferase: LBHH_1491.
- Hexadecanoyl-[acp] => 3-Oxostearoyl-[acp]. Hexadecanoyl-[acp] + Malonyl-[acyl-carrier protein] <=> 3-Oxostearoyl-[acp] + Acyl-carrier protein + CO2 (R07762, EC 2.3.1.179). Catalysed by 3-oxoacyl-[acyl-carrier-protein] synthase II: LBHH_1903.
- 3-Oxostearoyl-[acp] => (3R)-3-Hydroxyoctadecanoyl-[acyl-carrier protein]. 3-Oxostearoyl-[acp] + NADPH + H+ <=> (3R)-3-Hydroxyoctadecanoyl-[acyl-carrier protein] + NADP+ (R07763, EC 1.1.1.100). Catalysed by 3-oxoacyl-[acyl-carrier protein] reductase: LBHH_1450, LBHH_1904.
- (3R)-3-Hydroxyoctadecanoyl-[acyl-carrier protein] => (2E)-Octadecenoyl-[acp]. (3R)-3-Hydroxyoctadecanoyl-[acyl-carrier protein] <=> (2E)-Octadecenoyl-[acp] + H2O (R07764, EC 2.3.1.-, 4.2.1.-). Catalysed by 3-hydroxyacyl-[acyl-carrier-protein] dehydratase: LBHH_0698, LBHH_1901, LBHH_1909.
- (2E)-Octadecenoyl-[acp] => Octadecanoyl-[acyl-carrier protein]. (2E)-Octadecenoyl-[acp] + NADH + H+ <=> Octadecanoyl-[acyl-carrier protein] + NAD+ (R07765, EC 1.3.1.9). Catalysed by enoyl-[acyl-carrier protein] reductase I: LBHH_1897.

## Modules complete in this genome
- Fatty acid biosynthesis, initiation (M00082)
- Fatty acid biosynthesis, elongation (M00083)
